# Cardiolipin Biosynthesis CL(8:0/12:0/16:0/23:0) (SMP0305000)

Organism: Mus musculus
Category: Metabolite Pathway / Metabolic

## Description
Cardiolipin (CL) is an important component of the inner mitochondrial membrane where it constitutes about 20% of the total lipid composition. It is essential for the optimal function of numerous enzymes that are involved in mitochondrial energy metabolism (Wikipedia). Cardiolipin biosynthesis occurs mainly in the mitochondria, but there also exists an alternative synthesis route for CDP-diacylglycerol that takes place in the endoplasmic reticulum. This second route may supplement this pathway. All membrane-localized enzymes are coloured dark green in the image. First, dihydroxyacetone phosphate (or glycerone phosphate) from glycolysis is used by the cytosolic enzyme glycerol-3-phosphate dehydrogenase [NAD(+)] to synthesize sn-glycerol 3-phosphate. Second, the mitochondrial outer membrane enzyme glycerol-3-phosphate acyltransferase esterifies an acyl-group to the sn-1 position of sn-glycerol 3-phosphate to form 1-acyl-sn-glycerol 3-phosphate (lysophosphatidic acid or LPA). Third, the enzyme 1-acyl-sn-glycerol-3-phosphate acyltransferase converts LPA into phosphatidic acid (PA or 1,2-diacyl-sn-glycerol 3-phosphate) by esterifying an acyl-group to the sn-2 position of the glycerol backbone. PA is then transferred to the inner mitochondrial membrane to continue cardiolipin synthesis. Fourth, magnesium-dependent phosphatidate cytidylyltransferase catalyzes the conversion of PA into CDP-diacylglycerol. Fifth, CDP-diacylglycerol--glycerol-3-phosphate 3-phosphatidyltransferase synthesizes phosphatidylglycerophosphate (PGP). Sixth, phosphatidylglycerophosphatase and protein-tyrosine phosphatase dephosphorylates PGP to form phosphatidylglycerol (PG). Last, cardiolipin synthase catalyzes the synthesis of cardiolipin by transferring a phosphatidyl group from a second CDP-diacylglycerol to PG. It requires a divalent metal cation cofactor.

## References
PMID 3027100, PMID 3755721, PMID 3015943, PMID 1721057, PMID 16682971, PMID 16141072